One subsystem of L_lactis_310 (DriesClose/Validation-PaRMMoSaHN), a genome-scale metabolic model of an organism or community that the file does not name: 3 reactions and 3 genes.

- 2 Acetyl-CoA <-> CoA + Acetoacetyl-CoA in the cytosol. Acetyl-CoA:acetyl-CoA C-acetyltransferase (EC 2.3.1.16, 2.3.1.9), encoded by MAHDIM_08525 or MAHDIM_10125.
- Acetyl-CoA + Butyryl-CoA <-> CoA + 3-Oxohexanoyl-CoA in the cytosol. butanoyl-CoA:acetyl-CoA C-butanoyltransferase (EC 2.3.1.9, 2.3.1.16), encoded by MAHDIM_08525 or MAHDIM_10125.
- NAD + (2R)-3-hydroxy-2-methylpropanoate <-> H+ + NADH + (2S)-2-methyl-3-oxopropanoate in the cytosol. 3-Hydroxy-2-methylpropanoate:NAD+ oxidoreductase (EC 1.1.1.31), encoded by MAHDIM_12565.

Subsystem: glutaryl-CoA degradation